Organism: Saccharomyces cerevisiae
Category: Metabolite Pathway / Metabolic

Description
The biosynthesis of cardiolipin (CL) begins in the endoplasmic reticulum. Glycerone phosphate interacts with an NADPH resulting in the release of NADP and glycerol 3-phosphate. Glycerol 3-phosphate reacts with glycerol-3-phosphate O-acyltransferase resulting in the release of 1-acyl-sn-glycerol 3-phosphate (lysophosphatidic acid or LysoPA). The resulting compound reacts with an acyl-CoA via lysophosphatidate acyltransferase, resulting in the release of a phosphatidic acid (PA or 1,2-diacyl-sn-glycerol 3-phosphate). Phosphatidic acid is transported to the mitochondrial outer membrane. Once in, it gets transported into the mitochondrial inner membrane. The phosphatidic acid reacts with cytidine triphosphate through a phosphatidate cytidyltransferase resulting in the release of a CDP-diacylglycerol (CDP-DG). The resulting compound reacts with a glycerol 3-phosphate through a CDP-diacylglycerol-glycerol-3-phosphate 3-phosphatidyltransferase resulting in the release of cytidine monophosphate and phosphatidylglycerophosphate (PGP). PGP reacts with phosphatidylglycerophosphatase GEP4 resulting in the release of phosphatidylglycerol (PG). PG reacts with a CDP-DG through a cardiolipin synthase resulting in the release of CL and cytidine monophosphate. Cardiolipin remodelling begins with the removal of an acyl chain to form 1-monolysocardiolipin (1-MLCL) via the lipase Cld1p. This is followed by the enzyme Taz1p transferring an acyl chain from a phospholipid (e.g. phosphatidylcholine) to reform cardiolipin.

Steps
1. Hydrogen Ion + Glycerone phosphate + NADPH => NADP + Glycerol 3-phosphate
2. (2E)-Hexadecenoyl-CoA + Glycerol 3-phosphate => Coenzyme A + 1-palmitoylglycerol 3-phosphate; catalysed by Glycerol-3-phosphate O-acyltransferase (GPT2, SCT1)
3. Palmityl-CoA + 1-palmitoylglycerol 3-phosphate => Coenzyme A + PA(12:0/15:1(11Z)); catalysed by oleoyl-CoA: lysophosphatidate acyltransferase (LOA1, ALE1, TGL4, SLC1, TGL5)
4. Transport: PA(12:0/15:1(11Z)) [Mitochondrial Outer Membrane] => PA(12:0/15:1(11Z)) [Inner Membrane]; transporter: Ups1/Mdm35p heterodimer (UPS1, MDM35)
5. Transport: PA(12:0/15:1(11Z)) [Endoplasmic Reticulum] => PA(12:0/15:1(11Z)) [Mitochondrial Outer Membrane]; transporter: ERMES COMPLEX (MMM1, MDM12, MDM10, MDM34)
6. Cytidine triphosphate + Hydrogen Ion + PA(12:0/15:1(11Z)) => CDP-DG(12:0/15:1(11Z)) + Pyrophosphate; catalysed by Phosphatidate cytidylyltransferase (CDS1, TAM41); EC 2.7.7.41
7. CDP-DG(12:0/15:1(11Z)) + Glycerol 3-phosphate => Cytidine monophosphate + PGP(16:0/16:0) + Hydrogen Ion; catalysed by CDP-diacylglycerol--glycerol-3-phosphate 3-phosphatidyltransferase (PGS1); EC 2.7.8.5
8. Water + PGP(16:0/16:0) => PG(16:0/16:0) + Phosphate; catalysed by Phosphatidylglycerophosphatase GEP4, mitochondrial (GEP4); EC 3.1.3.27
9. PG(16:0/16:0) + CDP-DG(18:1(11Z)/23:1(11Z)) => Cytidine monophosphate + CL(12:0/15:1(11Z)/18:1(11Z)/23:1(11Z)) + Hydrogen Ion; catalysed by Cardiolipin synthase (CMP-forming) (CRD1); EC 2.7.8.41
10. CL(12:0/15:1(11Z)/18:1(11Z)/23:1(11Z)) => CL(12:0/15:1(11Z)/18:1(11Z)/23:1(11Z)) (the change is not specified)
11. CL(12:0/15:1(11Z)/18:1(11Z)/23:1(11Z)) => 1-MLCL(0:0/16:0/16:0/16:0); catalysed by lipase Cldp1 (CENPK1137D_3078)
12. 1-MLCL(0:0/16:0/16:0/16:0) => 2-MLCL(16:0/16:0/16:0/0:0)
13. 2-MLCL(16:0/16:0/16:0/0:0) => 2-MLCL(16:0/16:0/16:0/0:0) (the change is not specified)
14. 2-MLCL(16:0/16:0/16:0/0:0) => CL(12:0/15:1(11Z)/18:1(11Z)/23:1(11Z)); catalysed by transacylase Taz1p (CENPK1137D_1833)

Proteins
Glycerol-3-phosphate O-acyltransferase 2 (GPT2, P36148); Glycerol-3-phosphate O-acyltransferase 1 (SCT1, P32784); acyl-CoA:lyso-phospholipid acyltransferase (ALE1, Q08548); Probable 1-acyl-sn-glycerol-3-phosphate acyltransferase (SLC1, P33333); Lipase 4 (TGL4, P36165); Lysophosphatidic acid:oleoyl-CoA acyltransferase 1 (LOA1, Q06508); Lipase 5 (TGL5, Q12043); CDP-diacylglycerol--glycerol-3-phosphate 3-phosphatidyltransferase (PGS1, P25578); Phosphatidate cytidylyltransferase, mitochondrial (TAM41, P53230); Phosphatidylglycerophosphatase GEP4, mitochondrial (GEP4, P38812); Protein UPS1, mitochondrial (UPS1, Q05776); Mitochondrial distribution and morphology protein 34 (MDM34, P53083); Phosphatidate cytidylyltransferase (CDS1, P38221); Mitochondrial distribution and morphology protein 35 (MDM35, O60200); Maintenance of mitochondrial morphology protein 1 (MMM1, P41800); Mitochondrial distribution and morphology protein 10 (MDM10, P18409); Mitochondrial distribution and morphology protein 12 (MDM12, Q92328); Cardiolipin synthase (CMP-forming) (CRD1, Q07560); lipase Cldp1 (CENPK1137D_3078, N1P9W4); transacylase Taz1p (CENPK1137D_1833, N1NWI7)

Metabolites
(2E)-Hexadecenoyl-CoA; 1-MLCL(0:0/16:0/16:0/16:0); 1-palmitoylglycerol 3-phosphate; 2-MLCL(16:0/16:0/16:0/0:0); CDP-DG(12:0/15:1(11Z)); CDP-DG(18:1(11Z)/23:1(11Z)); CL(12:0/15:1(11Z)/18:1(11Z)/23:1(11Z)); Coenzyme A; Cytidine monophosphate; Cytidine triphosphate; Glycerol 3-phosphate; Glycerone phosphate; Hydrogen Ion; NADP; NADPH; PA(12:0/15:1(11Z)); PG(16:0/16:0); PGP(16:0/16:0); Palmityl-CoA; Phosphate; Pyrophosphate; Water

References
PMID 8196651, PMID 7961476, PMID 15210723, PMID 7476212, PMID 8789261, PMID 9169874, PMID 11544256, PMID 8196765, PMID 24374639, PMID 7608137, PMID 1332308, PMID 8972579, PMID 8203164

Pathway: Cardiolipin Biosynthesis CL(12:0/15:1(11Z)/18:1(11Z)/23:1(11Z)) (SMP0006207, PW007005)